Genome-scale model of Yarrowia lipolytica W29 (yhong075-sketch/iyali26_gem): Transport, extracellular
Organism: Yarrowia lipolytica
160 reactions and 157 genes.

- (R)-mevalonate [extracellular] <-> (R)-mevalonate [cytoplasm]. (R)-mevalonate transport, no gene assigned. MetaNetX MNXR105406.
- (R,R)-2,3-butanediol [cytoplasm] <-> (R,R)-2,3-butanediol [extracellular]. (R,R)-butanediol transport, no gene assigned. MetaNetX MNXR96329.
- 5-formyltetrahydrofolic acid [extracellular] <-> 5-formyltetrahydrofolic acid [cytoplasm]. 5-formyltetrahydrofolic acid transport, no gene assigned. MetaNetX MNXR152707.
- acetate [cytoplasm] <-> acetate [extracellular]. acetate transport, encoded by YALI1_E05180g or YALI1_C32119g or COBRAProtein695 or YALI1_E32315g or YALI1_F17569g or YALI1_F21728g. MetaNetX MNXR198283.
- allantoate [extracellular] -> allantoate [cytoplasm]. allantoate uniport, encoded by YALI1_C18872g or YALI1_C24165g or YALI1_D07486g or YALI1_D17299g or YALI1_F21908g. MetaNetX MNXR95773.
- allantoin [extracellular] -> allantoin [cytoplasm]. allantoin uniport, encoded by COBRAProtein712. MetaNetX MNXR198871.
- ammonium [extracellular] <-> ammonium [cytoplasm]. ammonia transport, encoded by YALI1_E32180g or YALI1_F17337g or COBRAProtein716 or YALI1_A20201g or YALI1_F22568g or YALI1_A02653g or YALI1_B18292g.
- episterol [extracellular] <-> episterol [cytoplasm]. episterol transport, encoded by YALI1_E17699g or YALI1_F23922g or YALI1_D34149g or YALI1_B03910g or YALI1_C28310g or YALI1_B17155g. MetaNetX MNXR97944.
- ergosterol [extracellular] <-> ergosterol [cytoplasm]. ergosterol transport, encoded by YALI1_E17699g or YALI1_F23922g or YALI1_D34149g or YALI1_B03910g or YALI1_C28310g or YALI1_B17155g. MetaNetX MNXR97950.
- ethanolamine [extracellular] <-> ethanolamine [cytoplasm]. ethanolamine transport, no gene assigned. Rhea 32747, 32748; MetaNetX MNXR97974.
- fecosterol [extracellular] <-> fecosterol [cytoplasm]. fecosterol transport, encoded by YALI1_B03910g or YALI1_F23922g or YALI1_B17155g or YALI1_C28310g or YALI1_E17699g. MetaNetX MNXR99529.
- folate [extracellular] <-> folate [cytoplasm]. folic acid transport, no gene assigned. MetaNetX MNXR146809.
- glutathione [extracellular] -> glutathione [cytoplasm]. glutathione transport (EC 7.4.2.10), encoded by YALI1_C31122g. MetaNetX MNXR100448.
- 1-(sn-glycero-3-phospho)-1D-myo-inositol [extracellular] <-> 1-(sn-glycero-3-phospho)-1D-myo-inositol [cytoplasm]. glycero-3-phospho-1-inositol transport, encoded by YALI1_D10768g. Rhea 32915, 32916; MetaNetX MNXR99888.
- sn-glycero-3-phosphocholine [extracellular] <-> sn-glycero-3-phosphocholine [cytoplasm]. glycero-3-phosphocholine transport, encoded by YALI1_D10768g. Rhea 32911, 32912; MetaNetX MNXR99874.
- isoamyl acetate [cytoplasm] -> isoamyl acetate [extracellular]. isoamyl acetate transport, no gene assigned. MetaNetX MNXR100774.
- (R)-carnitine [extracellular] <-> (R)-carnitine [cytoplasm]. L-carnitine transport, encoded by YALI1_C10232g. Rhea 34959, 34960; MetaNetX MNXR96906.
- lanosterol [extracellular] <-> lanosterol [cytoplasm]. lanosterol transport, encoded by YALI1_E17699g or YALI1_F23922g or YALI1_D34149g or YALI1_B03910g or YALI1_C28310g or YALI1_B17155g. MetaNetX MNXR101014.
- nicotinate [extracellular] <-> nicotinate [cytoplasm]. nicotinate transport, encoded by YALI1_F27989g or YALI1_E32241g or YALI1_F25984g or YALI1_C11773g or YALI1_D12723g or YALI1_F35868g or YALI1_E24113g or YALI1_D15030g or YALI1_C03848g or YALI1_E24318g or YALI1_F08885g or YALI1_F36094g. MetaNetX MNXR101808.
- spermidine [extracellular] <-> 2 H+_p+1 [cytoplasm] + H+_p+1 [extracellular] + spermidine [cytoplasm]. spermidine transport, encoded by YALI1_A07014g or YALI1_F05509g or YALI1_C22751g or YALI1_B05609g or COBRAProtein785 or YALI1_C00550g or YALI1_C10232g or YALI1_B12781g or YALI1_D11810g or YALI1_F02074g or YALI1_E24567g or YALI1_B25360g or YALI1_B26205g or YALI1_D18890g or YALI1_B21538g or YALI1_B25553g or YALI1_F26427g or YALI1_C13768g or YALI1_B25906g or YALI1_C24567g or YALI1_C05972g or YALI1_F10342g or COBRAProtein847 or YALI1_B23017g or YALI1_D26438g or YALI1_D22274g or YALI1_F18835g or YALI1_F37272g or YALI1_A11654g or COBRAProtein849 or YALI1_C10293g or YALI1_D32619g or COBRAProtein827 or YALI1_C15048g or YALI1_F05574g or YALI1_B11448g or YALI1_D27808g or YALI1_C01129g or YALI1_B27564g or COBRAProtein831 or YALI1_D25359g or YALI1_C24488g or YALI1_E25364g or YALI1_A19862g or YALI1_A15624g or YALI1_F18429g or YALI1_F32910g or YALI1_F11396g or YALI1_F04185g or YALI1_C06006g. MetaNetX MNXR104496.
- H+_p+1 [extracellular] + 8-amino-7-oxononanoate [extracellular] <-> H+_p+1 [cytoplasm] + 8-amino-7-oxononanoate [cytoplasm]. 8-Amino-7-oxononanoate transport, encoded by YALI1_F01755g or COBRAProtein685 or COBRAProtein690 or YALI1_D21631g or COBRAProtein683 or YALI1_D00515g or YALI1_E21552g or COBRAProtein684.
- H+_p+1 [extracellular] + (R)-lactate [extracellular] <-> (R)-lactate [cytoplasm] + H+_p+1 [cytoplasm]. D-lactate transport, encoded by YALI1_B25506g or COBRAProtein759 or YALI1_C21946g or YALI1_C29538g or YALI1_D25400g or YALI1_D32568g. MetaNetX MNXR97840.
- H+_p+1 [extracellular] + L-glycine [extracellular] <-> H+_p+1 [cytoplasm] + L-glycine [cytoplasm]. glycine transport, encoded by YALI1_B21538g or YALI1_B25553g or YALI1_B25906g or YALI1_C13768g or YALI1_C24567g or COBRAProtein785 or YALI1_F26427g or YALI1_C00550g or YALI1_D18890g or YALI1_B12781g.
- H+_p+1 [extracellular] + guanine [extracellular] <-> H+_p+1 [cytoplasm] + guanine [cytoplasm]. guanine transport, encoded by YALI1_D09453g or YALI1_F38220g. Rhea 71531, 71532; MetaNetX MNXR191959.
- H+_p+1 [extracellular] + L-alanine [extracellular] <-> H+_p+1 [cytoplasm] + L-alanine [cytoplasm]. L-alanine transport, encoded by YALI1_B21538g or YALI1_B25553g or YALI1_B25906g or YALI1_C13768g or YALI1_C24567g or COBRAProtein785 or YALI1_F26427g or YALI1_B12781g or YALI1_D18890g or YALI1_C00550g.
- H+_p+1 [extracellular] + L-arginine [extracellular] <-> H+_p+1 [cytoplasm] + L-arginine [cytoplasm]. L-arganine transport, encoded by YALI1_B21538g or YALI1_B25553g or YALI1_B25906g or YALI1_C13768g or YALI1_C24567g or COBRAProtein785 or YALI1_F26427g or YALI1_B25360g or YALI1_C00550g.
- H+_p+1 [extracellular] + L-asparagine [extracellular] <-> H+_p+1 [cytoplasm] + L-asparagine [cytoplasm]. L-asparagine transport, encoded by YALI1_B21538g or YALI1_B25553g or YALI1_B25906g or YALI1_C13768g or YALI1_C24567g or COBRAProtein785 or YALI1_F26427g or YALI1_C00550g or YALI1_D18890g or YALI1_E24567g.
- H+_p+1 [extracellular] + L-aspartate [extracellular] <-> H+_p+1 [cytoplasm] + L-aspartate [cytoplasm]. L-aspartate transport, encoded by YALI1_B21538g or YALI1_B25553g or YALI1_B25906g or YALI1_C13768g or YALI1_C24567g or COBRAProtein785 or YALI1_F26427g. MetaNetX MNXR96106.
- H+_p+1 [extracellular] + L-cysteine [extracellular] <-> H+_p+1 [cytoplasm] + L-cysteine [cytoplasm]. L-cystine transport, encoded by YALI1_B21538g or YALI1_B25553g or YALI1_B25906g or YALI1_C13768g or YALI1_C24567g or COBRAProtein785 or YALI1_F26427g or YALI1_E24567g or YALI1_C00550g or YALI1_D18890g.
- H+_p+1 [extracellular] + L-glutamate [extracellular] <-> H+_p+1 [cytoplasm] + L-glutamate [cytoplasm]. L-glutamate transport, encoded by YALI1_C29920g or YALI1_B21538g or YALI1_B25553g or YALI1_B25906g or YALI1_C13768g or YALI1_C24567g or COBRAProtein785 or YALI1_F26427g or YALI1_C00550g or YALI1_D18890g. Rhea 70955, 70956; MetaNetX MNXR100300.
- H+_p+1 [extracellular] + L-glutamine [extracellular] <-> H+_p+1 [cytoplasm] + L-glutamine [cytoplasm]. L-glutamine transport, encoded by YALI1_B21538g or YALI1_B25553g or YALI1_B25906g or YALI1_C13768g or YALI1_C24567g or COBRAProtein785 or YALI1_F26427g.
- H+_p+1 [extracellular] + L-histidine [extracellular] <-> H+_p+1 [cytoplasm] + L-histidine [cytoplasm]. L-histidine transport, encoded by YALI1_B21538g or YALI1_B25553g or YALI1_B25906g or YALI1_C13768g or YALI1_C24567g or COBRAProtein785 or YALI1_F26427g.
- H+_p+1 [extracellular] + L-isoleucine [extracellular] <-> H+_p+1 [cytoplasm] + L-isoleucine [cytoplasm]. L-isoleucine transport, encoded by YALI1_B21538g or YALI1_B25906g or YALI1_B25553g or YALI1_C13768g or YALI1_C24567g or COBRAProtein785 or YALI1_F26427g.
- H+_p+1 [extracellular] + L-leucine [extracellular] <-> H+_p+1 [cytoplasm] + L-leucine [cytoplasm]. L-leucine transport, encoded by YALI1_B21538g or YALI1_B25553g or YALI1_B25906g or YALI1_C13768g or YALI1_C24567g or COBRAProtein785 or YALI1_F26427g.
- H+_p+1 [extracellular] + L-lysine [extracellular] <-> H+_p+1 [cytoplasm] + L-lysine [cytoplasm]. L-lysine transport, encoded by YALI1_B12781g or YALI1_B25360g or YALI1_B21538g or YALI1_B25553g or YALI1_B25906g or YALI1_C13768g or YALI1_C24567g or COBRAProtein785 or YALI1_F26427g.
- H+_p+1 [extracellular] + L-methionine [extracellular] <-> H+_p+1 [cytoplasm] + L-methionine [cytoplasm]. L-methionine transport, encoded by YALI1_F33189g or YALI1_C00550g or COBRAProtein785 or YALI1_D19951g or YALI1_F10253g or YALI1_B21538g or YALI1_C10232g or YALI1_B12781g or YALI1_D11810g or YALI1_F02074g or YALI1_C24567g or YALI1_F26427g or YALI1_E24567g or YALI1_C13768g or YALI1_B25360g or YALI1_B26205g or YALI1_B25553g or YALI1_B25906g or YALI1_D18890g.
- H+_p+1 [extracellular] + L-phenylalanine [extracellular] <-> H+_p+1 [cytoplasm] + L-phenylalanine [cytoplasm]. L-phenylalanine transport, encoded by YALI1_B21538g or YALI1_B25906g or YALI1_B25553g or YALI1_C13768g or YALI1_C24567g or COBRAProtein785 or YALI1_F26427g.
- H+_p+1 [extracellular] + L-proline [extracellular] <-> H+_p+1 [cytoplasm] + L-proline [cytoplasm]. L-proline transport, encoded by YALI1_B21538g or YALI1_B25553g or YALI1_B25906g or YALI1_C13768g or YALI1_C24567g or COBRAProtein785 or YALI1_F26427g or YALI1_B12781g or YALI1_D18890g. Rhea 28963, 28964; MetaNetX MNXR146138.
- H+_p+1 [extracellular] + L-serine [extracellular] <-> H+_p+1 [cytoplasm] + L-serine [cytoplasm]. L-serine transport, encoded by YALI1_B21538g or YALI1_B25553g or YALI1_B25906g or YALI1_C13768g or YALI1_C24567g or COBRAProtein785 or YALI1_F26427g or YALI1_E24567g or YALI1_C00550g or YALI1_D18890g.
- H+_p+1 [extracellular] + L-threonine [extracellular] <-> H+_p+1 [cytoplasm] + L-threonine [cytoplasm]. L-threonine transport, encoded by YALI1_B21538g or YALI1_B25906g or YALI1_B25553g or YALI1_C13768g or YALI1_C24567g or COBRAProtein785 or YALI1_F26427g.
- H+_p+1 [extracellular] + L-tryptophan [extracellular] <-> H+_p+1 [cytoplasm] + L-tryptophan [cytoplasm]. L-tryptophan transport, encoded by YALI1_B21538g or YALI1_B25553g or YALI1_B25906g or YALI1_C13768g or YALI1_C24567g or COBRAProtein785 or YALI1_F26427g. Rhea 70947, 70948; MetaNetX MNXR146605.
- H+_p+1 [extracellular] + L-tyrosine [extracellular] <-> H+_p+1 [cytoplasm] + L-tyrosine [cytoplasm]. L-tyrosine transport, encoded by YALI1_B21538g or YALI1_B25553g or YALI1_B25906g or YALI1_C13768g or YALI1_C24567g or COBRAProtein785 or YALI1_F26427g. Rhea 68572, 68573; MetaNetX MNXR105002.
- H+_p+1 [extracellular] + L-valine [extracellular] <-> H+_p+1 [cytoplasm] + L-valine [cytoplasm]. L-valine transport, encoded by YALI1_B21538g or YALI1_B25906g or YALI1_B25553g or YALI1_C13768g or YALI1_C24567g or COBRAProtein785 or YALI1_F26427g.
- H+_p+1 [extracellular] + ornithine [extracellular] <-> H+_p+1 [cytoplasm] + ornithine [cytoplasm]. orntithine transport, encoded by YALI1_B21538g or YALI1_B25553g or YALI1_B25906g or YALI1_C13768g or YALI1_C24567g or COBRAProtein785 or YALI1_F26427g or YALI1_B25360g or YALI1_C00550g. MetaNetX MNXR102224.
- H+_p+1 [extracellular] + (R)-pantothenate [extracellular] <-> H+_p+1 [cytoplasm] + (R)-pantothenate [cytoplasm]. pantothenate transport, encoded by YALI1_F10122g. MetaNetX MNXR103053.
- phosphate [extracellular] + H+_p+1 [extracellular] <-> H+_p+1 [cytoplasm] + phosphate [cytoplasm]. phosphate transport, encoded by COBRAProtein822 or YALI1_E36540g or YALI1_D10768g or COBRAProtein820 or COBRAProtein821.
- H+_p+1 [extracellular] + potassium_K.H [extracellular] <-> H+_p+1 [cytoplasm] + potassium_K.H [cytoplasm]. potassium transport, encoded by YALI1_B23153g. MetaNetX MNXR02.
- H+_p+1 [cytoplasm] + putrescine [extracellular] <-> H+_p+1 [extracellular] + putrescine [cytoplasm]. putrescine transport, encoded by YALI1_A07014g or YALI1_F05509g or YALI1_C05972g or YALI1_F10342g or COBRAProtein847 or YALI1_B23017g or YALI1_D26438g or YALI1_D22274g or YALI1_F18835g or YALI1_F37272g or YALI1_A11654g or COBRAProtein849 or YALI1_C10293g or YALI1_D32619g or COBRAProtein827 or YALI1_C15048g or YALI1_F05574g or YALI1_B11448g or YALI1_D27808g or YALI1_C01129g or YALI1_B27564g or COBRAProtein831 or YALI1_D25359g or YALI1_C24488g or YALI1_E25364g or YALI1_A19862g or YALI1_A15624g or YALI1_F18429g or YALI1_F32910g or YALI1_F11396g or YALI1_F04185g or YALI1_C06006g.
- H+_p+1 [extracellular] + gamma-aminobutyrate [extracellular] -> H+_p+1 [cytoplasm] + gamma-aminobutyrate [cytoplasm]. 4-aminobutyrate transport, encoded by YALI1_B12781g or YALI1_D18890g or COBRAProtein683 or COBRAProtein684 or COBRAProtein685 or YALI1_D00515g or YALI1_D21631g or COBRAProtein690 or YALI1_F01755g.
- H+_p+1 [extracellular] + pyruvate [extracellular] <-> pyruvate [cytoplasm] + H+_p+1 [cytoplasm]. pyruvate transport, encoded by YALI1_C21946g or YALI1_C29538g or YALI1_D25400g or YALI1_D32568g or YALI1_B25506g or COBRAProtein759.
- H+_p+1 [extracellular] + sodium_Na.H [cytoplasm] <-> H+_p+1 [cytoplasm] + sodium_Na.H [extracellular]. sodium proton antiporter, encoded by YALI1_C00999g or YALI1_E02678g. MetaNetX MNXR02.
- H+_p+1 [cytoplasm] + spermine [extracellular] <-> H+_p+1 [extracellular] + spermine [cytoplasm]. spermine transport, encoded by YALI1_A07014g or YALI1_F05509g or YALI1_C05972g or YALI1_F10342g or COBRAProtein847 or YALI1_B23017g or YALI1_D26438g or YALI1_D22274g or YALI1_F18835g or YALI1_F37272g or YALI1_A11654g or COBRAProtein849 or YALI1_C10293g or YALI1_D32619g or COBRAProtein827 or YALI1_C15048g or YALI1_F05574g or YALI1_B11448g or YALI1_D27808g or YALI1_C01129g or YALI1_B27564g or COBRAProtein831 or YALI1_D25359g or YALI1_C24488g or YALI1_E25364g or YALI1_A19862g or YALI1_A15624g or YALI1_F18429g or YALI1_F32910g or YALI1_F11396g or YALI1_F04185g or YALI1_C06006g. MetaNetX MNXR104501.
- H+_p+1 [extracellular] + 5-aminolevulinate [extracellular] -> H+_p+1 [cytoplasm] + 5-aminolevulinate [cytoplasm]. 5-aminolevulinate transport, encoded by COBRAProtein683 or COBRAProtein684 or COBRAProtein685 or YALI1_D00515g or YALI1_D21631g or COBRAProtein690 or YALI1_F01755g. Rhea 64816, 64817; MetaNetX MNXR95062.
- 2 H+_p+1 [extracellular] + urea [extracellular] <-> 2 H+_p+1 [cytoplasm] + urea [cytoplasm]. urea transport (EC 3.5.1.5), encoded by YALI1_B05609g or YALI1_C22751g. KEGG R00131; MetaNetX MNXR195605.
- H+_p+1 [extracellular] <-> H+_p+1 [cytoplasm]. H+ diffusion, no gene assigned. MetaNetX MNXR02.
- 2-oxobutanoate [extracellular] + H+_p+1 [cytoplasm] <-> 2-oxobutanoate [cytoplasm]. 2-oxobutanoate transport via proton symport, no gene assigned. MetaNetX MNXR94813.
- H+_p+1 [extracellular] + Gly-Asp [extracellular] <-> H+_p+1 [cytoplasm] + Gly-Asp [cytoplasm]. Gly-Asp transport via proton antiport, no gene assigned. MetaNetX MNXR02.
- H+_p+1 [extracellular] + Gly_Glu [extracellular] <-> H+_p+1 [cytoplasm] + Gly_Glu [cytoplasm]. Gly-glu transport via proton antiport, no gene assigned. MetaNetX MNXR02.
- H+_p+1 [extracellular] + Gly-Pro [extracellular] <-> H+_p+1 [cytoplasm] + Gly-Pro [cytoplasm]. Gly-Pro transport via proton antiport, no gene assigned. MetaNetX MNXR02.
- H+_p+1 [extracellular] + adenine [extracellular] -> H+_p+1 [cytoplasm] + adenine [cytoplasm]. adenine transport, encoded by YALI1_D09453g or YALI1_F38220g. Rhea 28719, 28720; MetaNetX MNXR95446.
- H+_p+1 [extracellular] + biotin [extracellular] -> H+_p+1 [cytoplasm] + biotin [cytoplasm]. biotin uptake, encoded by YALI1_F18152g or COBRAProtein721 or COBRAProtein725 or YALI1_C00826g or YALI1_C24611g or YALI1_C24647g. MetaNetX MNXR96334.
- H+_p+1 [extracellular] + choline [extracellular] -> H+_p+1 [cytoplasm] + choline [cytoplasm]. choline transport, encoded by COBRAProtein721.
- H+_p+1 [extracellular] + cytidine [extracellular] -> H+_p+1 [cytoplasm] + cytidine [cytoplasm]. cytidine transport, encoded by YALI1_C32156g.
- H+_p+1 [extracellular] + cytosine [extracellular] -> H+_p+1 [cytoplasm] + cytosine [cytoplasm]. cytosine transport, encoded by YALI1_D09453g or YALI1_F38220g. Rhea 29935, 29936; MetaNetX MNXR96929.
- H+_p+1 [extracellular] + D-fructose [extracellular] -> H+_p+1 [cytoplasm] + D-fructose [cytoplasm]. D-fructose transport, encoded by YALI1_F25587g. MetaNetX MNXR153616.
- H+_p+1 [extracellular] + D-mannose [extracellular] -> H+_p+1 [cytoplasm] + D-mannose [cytoplasm]. D-mannose transport, encoded by YALI1_F25587g.
- H+_p+1 [extracellular] + glycerol [extracellular] -> H+_p+1 [cytoplasm] + glycerol [cytoplasm]. glycerol transport, encoded by YALI1_E35652g or YALI1_A08672g or YALI1_D01234g or YALI1_C06222g or YALI1_F32841g or YALI1_B22321g or YALI1_C23601g. Rhea 29675, 29676; MetaNetX MNXR100343.
- glycerol [cytoplasm] -> glycerol [extracellular]. glycerol transport via channel, encoded by YALI1_F00616g. Rhea 29675, 29676; MetaNetX MNXR100343.
- H+_p+1 [extracellular] + myo-inositol [extracellular] -> H+_p+1 [cytoplasm] + myo-inositol [cytoplasm]. inositol transport, encoded by YALI1_F31381g.
- H+_p+1 [extracellular] + (S)-lactate [extracellular] -> (S)-lactate [cytoplasm] + H+_p+1 [cytoplasm]. L-lactate transport, encoded by YALI1_C21946g or YALI1_C29538g or YALI1_D25400g or YALI1_D32568g or YALI1_B25506g or COBRAProtein759.
- H+_p+1 [extracellular] + S-adenosyl-L-methionine [extracellular] -> H+_p+1 [cytoplasm] + S-adenosyl-L-methionine [cytoplasm]. S-adenosyl-L-methionine transport, encoded by YALI1_B21538g or YALI1_B25553g or YALI1_B25906g or YALI1_C13768g or YALI1_C24567g or COBRAProtein785 or YALI1_F26427g. MetaNetX MNXR198603.
- H+_p+1 [extracellular] + S-methyl-L-methionine [extracellular] -> H+_p+1 [cytoplasm] + S-methyl-L-methionine [cytoplasm]. S-methylmethionine permease, encoded by YALI1_B21538g or YALI1_B25906g or YALI1_C13768g. MetaNetX MNXR145646.
- H+_p+1 [extracellular] + thiamine [extracellular] -> H+_p+1 [cytoplasm] + thiamine [cytoplasm]. thiamine transport, encoded by YALI1_D25037g.
- H+_p+1 [extracellular] + uracil [extracellular] -> H+_p+1 [cytoplasm] + uracil [cytoplasm]. uracil transport, encoded by COBRAProtein712. Rhea 29239, 29240; MetaNetX MNXR195603.
- H+_p+1 [extracellular] + uridine [extracellular] -> H+_p+1 [cytoplasm] + uridine [cytoplasm]. uridine transport, encoded by COBRAProtein712.
- H+_p+1 [extracellular] + 5-aminopentanoate [extracellular] -> H+_p+1 [cytoplasm] + 5-aminopentanoate [cytoplasm]. 5-aminopentanoate transport via  proton symport, encoded by YALI1_F02074g. MetaNetX MNXR137085.
- H+_p+1 [extracellular] + (R)-3-Hydroxybutanoate [extracellular] -> H+_p+1 [cytoplasm] + (R)-3-Hydroxybutanoate [cytoplasm]. (R)-3-Hydroxybutanoate transport via H+ symport, encoded by YALI1_A00538g. Rhea 81351, 81352; MetaNetX MNXR131363.
- H+_p+1 [extracellular] + 5-Keto-D-Gluconic Acid [extracellular] -> H+_p+1 [cytoplasm] + 5-Keto-D-Gluconic Acid [cytoplasm]. 5-Dehydro-D-gluconate transport via proton symport, no gene assigned. MetaNetX MNXR02.
- H+_p+1 [extracellular] + 3-oxalomalate [extracellular] -> H+_p+1 [cytoplasm] + 3-oxalomalate [cytoplasm]. 3-Oxalomalate transport via proton symport, no gene assigned. MetaNetX MNXR137067.
- sulphate [extracellular] -> sulphate [cytoplasm]. sulfate uniport, encoded by YALI1_F30179g or YALI1_B23237g.
- sulphite [cytoplasm] -> sulphite [extracellular]. sulfite transport, encoded by COBRAProtein867.
- taurine [cytoplasm] <-> taurine [extracellular]. taurine transport, no gene assigned. Rhea 66328, 66329; MetaNetX MNXR104733.
- H2O [extracellular] <-> H2O [cytoplasm]. water diffusion, encoded by YALI1_F01981g.
- 2-isopropylmalate [cytoplasm] <-> 2-isopropylmalate [extracellular]. 2-isopropylmalate transport, no gene assigned. MetaNetX MNXR94858.
- 4-aminobenzoate [cytoplasm] <-> 4-aminobenzoate [extracellular]. 4-aminobenzoate transport, no gene assigned. MetaNetX MNXR94995.
- 7,8-diaminononanoate [extracellular] <-> 7,8-diaminononanoate [cytoplasm]. 7,8-diaminononanoate transport, no gene assigned.
- acetaldehyde [extracellular] <-> acetaldehyde [cytoplasm]. acetaldehyde transport, no gene assigned. MetaNetX MNXR95212.
- citrate [extracellular] <-> citrate [cytoplasm]. citrate transport, no gene assigned. Rhea 33183, 33184; MetaNetX MNXR96756.
- carbon dioxide [cytoplasm] <-> carbon dioxide [extracellular]. CO2 transport, no gene assigned. Rhea 74891, 74892; MetaNetX MNXR96810.
- D-arabinose [extracellular] <-> D-arabinose [cytoplasm]. D-arabinose transport, no gene assigned.
- alpha-D-glucosamine 6-phosphate [extracellular] <-> alpha-D-glucosamine 6-phosphate [cytoplasm]. D-glucosamine 6-phosphate uniport, no gene assigned. MetaNetX MNXR188089.
- D-glucitol [extracellular] <-> D-glucitol [cytoplasm]. D-sorbitol transport, no gene assigned.
- D-xylose [extracellular] <-> D-xylose [cytoplasm]. D-xylose transport, no gene assigned. Rhea 78427, 78428; MetaNetX MNXR105270.
- 2'-deoxyadenosine [extracellular] -> 2'-deoxyadenosine [cytoplasm]. deoxyadenosine transport, no gene assigned. MetaNetX MNXR189527.
- deoxycytidine [extracellular] -> deoxycytidine [cytoplasm]. deoxycytidine transport, no gene assigned.
- 2'-deoxyguanosine [extracellular] -> 2'-deoxyguanosine [cytoplasm]. deoxyguanosine transport, no gene assigned. Rhea 76215, 76216; MetaNetX MNXR97324.
- 2'-deoxyinosine [extracellular] -> 2'-deoxyinosine [cytoplasm]. deoxyinosine transport, no gene assigned. MetaNetX MNXR97466.
- 2'-deoxyuridine [extracellular] -> 2'-deoxyuridine [cytoplasm]. deoxyuridine transport, no gene assigned. MetaNetX MNXR97819.
- dTTP [extracellular] <-> dTTP [cytoplasm]. dTTP uniport, no gene assigned. MetaNetX MNXR97810.
- ethanol [cytoplasm] <-> ethanol [extracellular]. ethanol transport, no gene assigned. Rhea 35267, 35268; MetaNetX MNXR97980.
- myristate [extracellular] <-> myristate [cytoplasm]. myristate (n-C14:0) transport, no gene assigned.
- formate [extracellular] <-> formate [cytoplasm]. formate transport, no gene assigned. Rhea 29679, 29680; MetaNetX MNXR99620.
- fumarate [extracellular] <-> fumarate [cytoplasm]. formate transport, no gene assigned. Rhea 29679, 29680; MetaNetX MNXR99620.
- glycolaldehyde [extracellular] <-> glycolaldehyde [cytoplasm]. glycoaldehyde transport, no gene assigned. MetaNetX MNXR100061.
- glyoxylate [cytoplasm] <-> glyoxylate [extracellular]. glyoxylate transport, no gene assigned. Rhea 29723, 29724; MetaNetX MNXR100306.
- guanosine [extracellular] -> guanosine [cytoplasm]. guanosine transport, no gene assigned. Rhea 75371, 75372; MetaNetX MNXR188161.
- palmitate [extracellular] <-> palmitate [cytoplasm]. hexadecanoate (n-C16:0) transport, no gene assigned.
- palmitoleate [extracellular] <-> palmitoleate [cytoplasm]. hexadecenoate (n-C16:1) transport, no gene assigned.
- hypoxanthine [extracellular] <-> hypoxanthine [cytoplasm]. hypoxanthine transport, no gene assigned. Rhea 71515, 71516; MetaNetX MNXR191963.
- isoamylol [cytoplasm] <-> isoamylol [extracellular]. isoamyl alcohol transport, no gene assigned. MetaNetX MNXR100775.
- L-arabinitol [extracellular] <-> L-arabinitol [cytoplasm]. L-arabinitol transport, no gene assigned. MetaNetX MNXR152735.
- L-arabinose [extracellular] <-> L-arabinose [cytoplasm]. L-arabinoase transport, no gene assigned. MetaNetX MNXR135734.
- (S)-malate [extracellular] <-> (S)-malate [cytoplasm]. L-malate transport, no gene assigned. Rhea 74555, 74556; MetaNetX MNXR101367.
- 2-oxoglutarate [cytoplasm] + (S)-malate [extracellular] <-> (S)-malate [cytoplasm] + 2-oxoglutarate [extracellular]. alpha-ketoglutarate/malate transporter, no gene assigned. Rhea 71587, 71588; MetaNetX MNXR95659.
- 2-oxoglutarate [extracellular] <-> 2-oxoglutarate [cytoplasm]. 2-oxoglutarate transport, no gene assigned. Rhea 76231, 76232; MetaNetX MNXR95663.
- L-glucitol [extracellular] <-> L-glucitol [cytoplasm]. L-sorbitol transport, no gene assigned. MetaNetX MNXR104289.
- L-sorbose [extracellular] <-> L-sorbose [cytoplasm]. L-sorbose transport, no gene assigned.
- NMN [extracellular] -> NMN [cytoplasm]. NMN transport, no gene assigned.
- oxygen [extracellular] <-> oxygen [cytoplasm]. O2 transport, no gene assigned. MetaNetX MNXR102090.
- stearate [extracellular] <-> stearate [cytoplasm]. octadecanoate (n-C18:0) transport, no gene assigned.
- oxaloacetate [cytoplasm] <-> oxaloacetate [extracellular]. oxaloacetate transport (EC 5.3.2.2), no gene assigned. MetaNetX MNXR102100.
- glutathione disulfide [extracellular] -> glutathione disulfide [cytoplasm]. oxidized glutathione uniport, no gene assigned. MetaNetX MNXR100443.
- adenosine 3',5'-bismonophosphate [extracellular] <-> adenosine 3',5'-bismonophosphate [cytoplasm]. PAP uniport, no gene assigned. MetaNetX MNXR188619.
- riboflavin [extracellular] -> riboflavin [cytoplasm]. riboflavin transport, no gene assigned. Rhea 35015, 35016; MetaNetX MNXR104033.
- D-ribose [extracellular] -> D-ribose [cytoplasm]. ribose transporter, no gene assigned. MetaNetX MNXR104036.
- succinate [extracellular] <-> succinate [cytoplasm]. succinate transport, no gene assigned. MetaNetX MNXR104619.
- thymidine [extracellular] -> thymidine [cytoplasm]. thymidine transport, no gene assigned. Rhea 75363, 75364; MetaNetX MNXR104821.
- 9H-xanthine [extracellular] <-> 9H-xanthine [cytoplasm]. xanthine transport, no gene assigned. MetaNetX MNXR156956.
- xanthosine [extracellular] -> xanthosine [cytoplasm]. xanthosine transport, no gene assigned. MetaNetX MNXR189028.
- 14-demethyllanosterol [extracellular] <-> 14-demethyllanosterol [cytoplasm]. 14-demethyllanosterol transport, no gene assigned.
- ergosta-5,7,22,24(28)-tetraen-3beta-ol [extracellular] <-> ergosta-5,7,22,24(28)-tetraen-3beta-ol [cytoplasm]. ergosta-5,7,22,24(28)-tetraen-3beta-ol transport, no gene assigned. MetaNetX MNXR97951.
- octanoate [extracellular] <-> octanoate [cytoplasm]. octanoate (n-C8:0) transport, no gene assigned. Rhea 29759, 29760; MetaNetX MNXR99126.
- laurate [extracellular] <-> laurate [cytoplasm]. laurate (n-C12:0) transport, no gene assigned.
- butyrate [extracellular] <-> butyrate [cytoplasm]. butyrate (n-C4:0) transport, encoded by YALI1_E20016g. Rhea 45248, 45249; MetaNetX MNXR96352.
- hexanoate [extracellular] <-> hexanoate [cytoplasm]. hexanoate (n-C6:0) transport, no gene assigned. MetaNetX MNXR100750.
- oleate [extracellular] <-> oleate [cytoplasm]. octadecenoate (n-C18:1) transport, no gene assigned.
- decane [extracellular] <-> decane [cytoplasm]. decane transport e--c, encoded by YALI1_B03910g or YALI1_C28310g.
- hexadecane [extracellular] <-> hexadecane [cytoplasm]. hexadecane transport e--c, encoded by YALI1_B03910g or YALI1_C28310g.
- isocitrate [extracellular] <-> isocitrate [cytoplasm]. isocitrate transport, no gene assigned. MetaNetX MNXR100788.
- linoleate [extracellular] <-> linoleate [cytoplasm]. octadecenoate (n-C18:1) transport, no gene assigned.
- dodecane [extracellular] <-> dodecane [cytoplasm]. dodecane transport e--c, encoded by YALI1_B03910g or YALI1_C28310g.
- erythritol [cytoplasm] <-> erythritol [extracellular]. erythritol transport extracellular, no gene assigned. MetaNetX MNXR178796.
- D-mannitol [cytoplasm] <-> D-mannitol [extracellular]. mannitol transport extracellular, no gene assigned. Rhea 81355, 81356; MetaNetX MNXR145661.
- D-arabinitol [cytoplasm] <-> D-arabinitol [extracellular]. D-Arabitol transport, no gene assigned. MetaNetX MNXR142913.
- H2O + Palatinose -> D-glucose + D-fructose in the extracellular. Palatinose hydrolase, no gene assigned.
- D-glucose [extracellular] -> D-glucose [cytoplasm]. glucose transport, encoded by YALI1_D01234g or YALI1_D23885g or YALI1_D00094g or YALI1_B02283g or YALI1_E27441g or COBRAProtein735 or YALI1_A02335g or YALI1_A08672g or YALI1_F31381g or YALI1_C23601g or YALI1_C08523g or YALI1_D00376g or YALI1_F09965g or YALI1_F25587g or YALI1_E24245g or YALI1_A14024g or YALI1_F32841g or YALI1_C06222g or YALI1_F24031g or YALI1_B08461g or YALI1_B27645g or YALI1_C12220g or YALI1_B22321g. Rhea 60376, 60377; MetaNetX MNXR198836.
- phosphoenolpyruvate [cytoplasm] + Salicin [extracellular] -> pyruvate [cytoplasm] + Salicin-6-phosphate [cytoplasm]. Salicin transport via  proton symport, no gene assigned. MetaNetX MNXR123955.
- D-glucosamine [cytoplasm] <-> D-Glucosamine [extracellular]. D-glucosamine transport via diffusion, no gene assigned.
- malonate [extracellular] <-> malonate [cytoplasm]. malonate transport, no gene assigned. MetaNetX MNXR158081.
- Dihydroxy-Acetone [cytoplasm] <-> Dihydroxy-Acetone [extracellular]. Dihydroxy-Acetone transport, no gene assigned. MetaNetX MNXR97367.
- N-Acetyl-D-Glucosamine [cytoplasm] <-> N-Acetyl-D-Glucosamine [extracellular]. N-Acetyl-D-Glucosamine transport, no gene assigned. MetaNetX MNXR192633.
- D-gluconate [extracellular] <-> D-gluconate [cytoplasm]. D-gluconate transport via diffusion, no gene assigned. Rhea 76139, 76140; MetaNetX MNXR100210.
- Propanoate [extracellular] <-> Propanoate [cytoplasm]. Propanoate transport, no gene assigned. MetaNetX MNXR103094.
- Ala-Gly [extracellular] <-> Ala-Gly [cytoplasm]. Ala-Gly transport via proton antiport, no gene assigned. MetaNetX MNXR154534.
- fatty acid [cytoplasm] <-> fatty acid [extracellular]. fatty acid transport, no gene assigned. Rhea 45252, 45253; MetaNetX MNXR99092.
- Magnesium [extracellular] <-> Magnesium [cytoplasm]. Magnesium transport, encoded by COBRAProtein998.
- Indole 3 acetonitrile [extracellular] -> Indole 3 acetonitrile [cytoplasm]. Indole_3_acetonitrile transport, no gene assigned.
- alpha_Aminopropiononitrile [extracellular] -> alpha_Aminopropiononitrile [cytoplasm]. alpha_Aminopropiononitrile transport, no gene assigned.
- gamma Amino gamma cyanobutanoate [extracellular] -> gamma Amino gamma cyanobutanoate [cytoplasm]. gamma_Amino_gamma_cyanobutanoate transport, no gene assigned.
- pyridoxal [cytoplasm] <-> pyridoxal [extracellular]. pyridoxal transport, no gene assigned. Rhea 28462, 28463; MetaNetX MNXR103370.